One subsystem of Path2Models BMID000000140746, a genome-scale metabolic model of Citrobacter rodentium (strain ICC168): 6 reactions.
The model assigns no subsystems; reactions are grouped by the KEGG pathway of their KEGG reaction, so a group may be only a fragment of its pathway. Arrows are two-way because the pipeline did not curate directions.

1. 4,5:9,10-diseco-3-hydroxy-5,9,17-trioxoandrosta-1(10),2-diene-4-oate hydrolase ( (2Z,4Z)-2-hydroxyhexa-2,4-dienoate-forming), EC 3.7.1.17
   H2O + 3-Hydroxy-5,9,17-trioxo-4,5:9,10-disecoandrosta-1(10),2-dien-4-oate <=> H(+) + 2-Hydroxy-cis-hex-2,4-dienoate + 9,17-dioxo-1,2,3,4,10,19-hexanorandrostan-5-oate  (intracellular)

2. 3,4-Dihydroxy-9,10-secoandrosta-1,3,5(10)-triene-9,17-dione:oxygen 4,5-oxidoreductase (decyclizing), EC 1.13.11.25
   H(+) + 3-Hydroxy-5,9,17-trioxo-4,5:9,10-disecoandrosta-1(10),2-dien-4-oate <=> 3,4-dihydroxy-9,10-secoandrosta-1,3,5(10)-triene-9,17-dione + dioxygen  (intracellular)

3. 3-hydroxy-9,10-secoandrosta-1,3,5(10)-triene-9,17-dione,FMNH2:oxygen oxidoreductase, EC 1.14.14.12
   H(+) + H2O + 3,4-dihydroxy-9,10-secoandrosta-1,3,5(10)-triene-9,17-dione + flavin mononucleotide <=> FMNH2 + dioxygen + 3-hydroxy-9,10-secoandrosta-1,3,5(10)-triene-9,17-dione  (intracellular)

4. R09885
   3-hydroxy-9,10-secoandrosta-1,3,5(10)-triene-9,17-dione <=> 9alpha-hydroxyandrosta-1,4-diene-3,17-dione  (intracellular)

5. androsta-1,4-diene-3,17-dione,NADH:oxygen oxidoreductase (9alpha-hydroxylating), EC 1.14.13.142
   H2O + 9alpha-hydroxyandrosta-1,4-diene-3,17-dione + NAD(+) <=> H(+) + NADH(2-) + androsta-1,4-diene-3,17-dione + dioxygen  (intracellular)

6. androstenedione:acceptor Delta1-oxidoreductase, EC 1.3.99.4
   androstenedione + an oxidized electron acceptor <=> AH2 + androsta-1,4-diene-3,17-dione  (intracellular)

Subsystem: Steroid degradation